DP (cumbof/muODE): 4-chlorocatechol degradation
Organism: an organism or community that the file does not name
3 reactions and 1 gene.

1. 3-oxoadipate:NAD+ oxidoreductase (rxn02141_c0), EC 1.3.1.32
   H+ + NADH + Maleylacetate → NAD + 3-Oxoadipate  (cytosol)
   Genes: DS996359_1_158

2. 3-oxoadipate:NADP+ oxidoreductase (rxn02142_c0), EC 1.3.1.32
   H+ + NADPH + Maleylacetate → NADP + 3-Oxoadipate  (cytosol)
   Genes: DS996359_1_158

3. maleylacetate reductase (rxn16086_c0), EC 1.3.1.32
   H+ + NADH + 5-Methylmaleylacetate → NAD + 2-Methyl-3-oxoadipate  (cytosol)
   Genes: DS996359_1_158